AGORA2 Acinetobacter baumannii NIPH 615: genome-scale metabolic model of Acinetobacter baumannii NIPH 615 (version 2.01)
AGORA2 reconstructs the metabolism of human-associated microbes: drafts from KBase/ModelSEED refined with the DEMETER pipeline (Heinken et al. 2023, PMID 36658342).

The model has 1570 reactions, 1374 metabolites and 802 genes. Metabolites by compartment: cytosol 1082, extracellular space 146, periplasm 146.

Subsystems (reactions, genes):
- Transport, periplasmatic: 311, 0
- Glycerophospholipid metabolism: 182, 24
- Exchange/demand reaction: 161, 108
- Fatty acid synthesis: 126, 25
- Nucleotide interconversion: 56, 30
- Valine, leucine, and isoleucine metabolism: 36, 44
- Cell wall biosynthesis: 34, 22
- Lipopolysaccharide biosynthesis: 30, 12
- Arginine and proline metabolism: 26, 33
- Glycolysis/gluconeogenesis: 25, 33
- Folate metabolism: 24, 20
- Phenylalanine metabolism: 23, 28
- Methionine and cysteine metabolism: 22, 24
- Glycine, serine, alanine, and threonine metabolism: 22, 26
- Ubiquinone and other terpenoid-quinone biosynthesis: 20, 8
- Citric acid cycle: 19, 22
- NAD metabolism: 19, 19
- Reactions with no subsystem: 19, 6
- Pyruvate metabolism: 18, 24
- Peptide metabolism: 18, 6
- Histidine metabolism: 17, 18
- Pentose phosphate pathway: 16, 14
- Biotin metabolism: 15, 7
- Terpenoid backbone biosynthesis: 14, 8
- Purine catabolism: 13, 13
- Vitamin B12 metabolism: 13, 7
- Thiamine metabolism: 13, 14
- Vitamin B2 metabolism: 13, 14
- Glyoxylate and dicarboxylate metabolism: 13, 16
- Butanoate metabolism: 12, 23
- Purine synthesis: 12, 11
- Benzoate degradation: 11, 16
- Tryptophan metabolism: 11, 21
- CoA synthesis: 11, 8
- Lysine metabolism: 10, 15
- Vitamin B6 metabolism: 10, 8
- Glutamate metabolism: 10, 12
- Alanine and aspartate metabolism: 10, 18
- Pyrimidine catabolism: 10, 6
- Tyrosine metabolism: 9, 15
- Pyrimidine synthesis: 9, 17
- Heme synthesis: 9, 8
- Propanoate metabolism: 8, 10
- Fatty acid oxidation: 8, 11
- Drug metabolism: 8, 4
- Sulfur metabolism: 8, 11
- Glutathione metabolism: 7, 10
- Urea cycle: 7, 9
- Beta-alanine metabolism: 5, 8
- Ascorbate and aldarate metabolism: 5, 4
- Aminosugar metabolism: 5, 6
- Nitrogen metabolism: 5, 3
- Unassigned: 5, 5
- Pentose and glucuronate interconversions: 4, 4
- Naphthalene degradation: 4, 4
- Others: 4, 8
- Tetrahydrobiopterin metabolism: 3, 3
- Cholesterol metabolism: 3, 2
- Nucleotide salvage pathway: 3, 2
- Inositol phosphate metabolism: 3, 1
- ROS detoxification: 3, 8
- Polycyclic aromatic hydrocarbon degradation: 2, 3
- Fructose and mannose metabolism: 2, 3
- Nucleotide sugar metabolism: 2, 2
- Galactose metabolism: 2, 3
- tRNA Charging: 2, 2
- Starch and sucrose metabolism: 2, 2
- Carbon fixation pathways in prokaryotes: 1, 6
- Aminobenzoate degradation: 1, 1
- Phosphonate and phosphinate metabolism: 1, 1
- Miscellaneous: 1, 2
- Biosynthesis of siderophore group nonribosomal peptides: 1, 1
- Transport, extracellular: 1, 1
- Aminophosphonate metabolism: 1, 1
- Oxidative phosphorylation: 1, 1